28037.232 (emmamglass/PATHGENN): Sphingolipid metabolism
Organism: Streptococcus mitis
3 reactions and 5 genes.
The model file names no subsystems; reactions are grouped by the subsystem or pathway that their identifiers have in BiGG, VMH, KEGG or MetaCyc, so a group may be only a fragment of its pathway.
Identifiers like vir:X953_15095 are KEGG genes, often of other species, which seem to stand in for this genome's matching genes.

1. Sulfatide sulfohydrolase (rxn06798_c), EC 3.1.6.1, 3.1.6.8
   Sulfatide + H2O <=> Sulfate + H+ + Cerebroside  (cytosol)
   Genes: vir:X953_15095

2. Acylneuraminyl hydrolase (rxn15443_c), EC 3.2.1.18
   Cerebroside + 5-acetamido-3,5-dideoxy-D-glycero-beta-D-galacto-non-2-ulopyranosonate <=> GM4 + H2O  (cytosol)
   Genes: stv:V470_02445 or smb:smi_0601

3. R06099 (rxn15402_c), EC 3.2.1.23
   LacCer + H2O <=> alpha-D-Galactose + Glucocerebroside  (cytosol)
   Genes: sgw:D7D53_05520 or smb:smi_1534

Genes: stv:V470_02445, smb:smi_0601, vir:X953_15095, sgw:D7D53_05520, smb:smi_1534